Path2Models BMID000000141619: Linoleic acid metabolism
Organism: Amycolicicoccus subflavus (strain DSM 45089 / DQS3-9A1)
2 reactions and 9 genes.
The model assigns no subsystems; reactions are grouped by the KEGG pathway of their KEGG reaction, so a group may be only a fragment of its pathway. Arrows are two-way because the pipeline did not curate directions.

reaction | equation | compartment | EC | gene rule | PMID
MNXR60361_i: Linoleoyl-CoA,hydrogen-donor:oxygen oxidoreductase | 2 H2O + gamma-linolenate + an oxidized electron acceptor <=> AH2 + linoleate + dioxygen | intracellular | 1.14.19.-, 1.14.19.3 | AS9A_2396 or AS9A_3782 or MetaCyc_GH9R_2428_MONOMER or MetaCyc_GH9R_2643_MONOMER or MetaCyc_GH9R_3080_MONOMER or MetaCyc_GH9R_3206_MONOMER or MetaCyc_GH9R_3822_MONOMER or MetaCyc_GH9R_4509_MONOMER | -
MNXR60367_i: 12(13)-EpOME hydrolase | H2O + (+)-vernolate <=> (9Z)-12,13-dihydroxyoctadeca-9-enoate | intracellular | 3.3.2.- | MetaCyc_GH9R_2411_MONOMER | -